Propanoate metabolism in Levilactobacillus brevis
Subsystem of Lactobacillus brevis WK12 (Tjmoutinho/Lactobacillus), a genome-scale metabolic model of Levilactobacillus brevis. It holds 7 reactions and 11 genes.
The model file names no subsystems; reactions are grouped by the subsystem or pathway that their identifiers have in BiGG, VMH, KEGG or MetaCyc, so a group may be only a fragment of its pathway.

1. Propane-1,2-diol hydro-lyase (rxn01709_c), EC 4.2.1.28
   1,2-Propanediol -> H2O + Propanal  (cytosol)
   Genes: 1580__SBML_DOT1SBML_DOT__peg_._1899 or 1580__SBML_DOT1SBML_DOT__peg_._1897 or 1580__SBML_DOT1SBML_DOT__peg_._1898

2. Propane-1,3-diol:NAD+ 1-oxidoreductase (rxn01710_c), EC 1.1.1.1, 1.1.1.202
   NADH + H+ + Propanal <-> NAD + Optal  (cytosol)
   Genes: 1580__SBML_DOT1SBML_DOT__peg_._2466

3. ATP:propanoate phosphotransferase (rxn00985_c), EC 2.7.2.1, 2.7.2.15
   ATP + Propionate <-> ADP + Propionyl phosphate  (cytosol)
   Genes: (1580__SBML_DOT1SBML_DOT__peg_._1422 or 1580__SBML_DOT1SBML_DOT__peg_._388) or 1580__SBML_DOT1SBML_DOT__peg_._1885

4. propanoyl-CoA:phosphate propanoyltransferase (rxn00670_c), EC 2.3.1.-, 2.3.1.222, 2.3.1.8
   Phosphate + Propionyl-CoA <-> CoA + Propionyl phosphate  (cytosol)
   Genes: 1580__SBML_DOT1SBML_DOT__peg_._916

5. (S)-Methylmalonyl-CoA hydrolase (rxn01995_c), EC 3.1.2.17
   H2O + D-methylmalonyl-CoA <-> CoA + H+ + Methylmalonate  (cytosol)
   Genes: 1580__SBML_DOT1SBML_DOT__peg_._10

6. 2-Hydroxybutyrate:NAD+ oxidoreductase (rxn00741_c), EC 1.1.1.27
   NAD + 2-Hydroxybutyrate <-> NADH + H+ + 2-Oxobutyrate  (cytosol)
   Genes: 1580__SBML_DOT1SBML_DOT__peg_._1711 or 1580__SBML_DOT1SBML_DOT__peg_._769

7. propanoyl-CoA:formate C-propanoyltransferase (rxn04794_c), EC 2.3.1.-, 2.3.1.54
   CoA + 2-Oxobutyrate -> Formate + Propionyl-CoA  (cytosol)

Genes: 1580__SBML_DOT1SBML_DOT__peg_._1899, 1580__SBML_DOT1SBML_DOT__peg_._1897, 1580__SBML_DOT1SBML_DOT__peg_._1898, 1580__SBML_DOT1SBML_DOT__peg_._916, 1580__SBML_DOT1SBML_DOT__peg_._1422, 1580__SBML_DOT1SBML_DOT__peg_._388, 1580__SBML_DOT1SBML_DOT__peg_._1885, 1580__SBML_DOT1SBML_DOT__peg_._10, 1580__SBML_DOT1SBML_DOT__peg_._2466, 1580__SBML_DOT1SBML_DOT__peg_._1711, 1580__SBML_DOT1SBML_DOT__peg_._769